One subsystem of model (SysBioChalmers/EnzymeConstrained_humanModels), a genome-scale metabolic model of Homo sapiens: 13 reactions and 10 genes.

reaction | equation | compartment | EC | gene rule | PMID
Medium-Chain Acyl Coenzyme A Dehydrogenase | 4(R),8-dimethyl-nonanoyl-CoA + FAD → 4(R),8-dimethyl-trans-2-nonenoyl-CoA + FADH2 | mitochondria | 1.3.8.7, 1.3.8.8 | ACADL or ACADM | 10407780, 9819701, 9469587
HMR_3523 | 4(R),8-dimethyl-trans-2-nonenoyl-CoA + H2O → 3(S)-hydroxy-4(R),8-dimethyl-nonanoyl-CoA | mitochondria | 4.2.1.17 | HADHA or EHHADH or ECHS1 | 10407780, 9819701, 9469587
HMR_3524 | 3(S)-hydroxy-4(R),8-dimethyl-nonanoyl-CoA + NAD+ → 3-oxo-4(R),8-dimethyl-nonanoyl-CoA + H+ + NADH | mitochondria | 1.1.1.35, 1.1.1.211 | HSD17B10 or HADHA or HADH | 10407780, 9819701, 9469587
HMR_3525 | 3-oxo-4(R),8-dimethyl-nonanoyl-CoA + CoA → 2(R),6-dimethyl-heptanoyl-CoA + acetyl-CoA | mitochondria | 2.3.1.16, 1.1.1.211 | HADHA or HADHB or ACAA2 | 10407780, 9819701, 9469587
HMR_3526 | 2(R),6-dimethyl-heptanoyl-CoA → 2(S),6-dimethyl-heptanoyl-CoA | mitochondria | 5.1.99.4 | AMACR | 10407780, 9819701, 9469587
HMR_3527 | 2(S),6-dimethyl-heptanoyl-CoA + FAD → 2,6-dimethyl-trans-2-heptenoyl-CoA + FADH2 | mitochondria | 1.3.8.7, 1.3.8.8 | ACADL or ACADM | 10407780, 9819701, 9469587
HMR_3528 | 2,6-dimethyl-trans-2-heptenoyl-CoA + H2O → 3(S)-hydroxy-2(S),6-dimethyl-heptanoyl-CoA | mitochondria | 4.2.1.17 | HADHA or EHHADH or ECHS1 | 9469587, 10407780, 9819701
HMR_3529 | 3(S)-hydroxy-2(S),6-dimethyl-heptanoyl-CoA + NAD+ → 3-oxo-(2S)-methylisocapryloyl-CoA + H+ + NADH | mitochondria | 1.1.1.35, 1.1.1.211 | HSD17B10 or HADHA or HADH | 10407780, 9819701, 9469587
HMR_3530 | 3-oxo-(2S)-methylisocapryloyl-CoA + CoA → 4-methyl-pentanoyl-CoA + propanoyl-CoA | mitochondria | 2.3.1.16, 1.1.1.211 | HADHA or HADHB or ACAA2 | 10407780, 9819701, 9469587
HMR_3531 | 4-methyl-pentanoyl-CoA + FAD → 4-methyl-trans-2-pentenoyl-CoA + FADH2 | mitochondria | 1.3.8.7, 1.3.8.8 | ACADL or ACADM | 9469587, 9819701, 10407780
HMR_3532 | 4-methyl-trans-2-pentenoyl-CoA + H2O → 3(S)-hydroxy-4-methyl-pentanoyl-CoA | mitochondria | 4.2.1.17 | HADHA or EHHADH or ECHS1 | 10407780, 9819701, 9469587
HMR_3533 | 3(S)-hydroxy-4-methyl-pentanoyl-CoA + NAD+ → 3-oxo-4-methyl-pentanoyl-CoA + H+ + NADH | mitochondria | 1.1.1.35, 1.1.1.211 | HSD17B10 or HADHA or HADH | 10407780, 9819701, 9469587
HMR_3534 | 3-oxo-4-methyl-pentanoyl-CoA + CoA → acetyl-CoA + isobutyryl-CoA | mitochondria | 2.3.1.16, 1.1.1.211 | HADHA or HADHB or ACAA2 | 10407780, 9819701, 9469587

Genes: ACADL, ACADM, HADHA, EHHADH, ECHS1, HSD17B10, HADH, HADHB, ACAA2, AMACR

Subsystem: Beta oxidation of branched-chain fatty acids (mitochondrial)